De Novo Triacylglycerol Biosynthesis TG(i-22:0/i-24:0/22:0) (SMP0042432, PW043336)

Organism: Homo sapiens
Category: Metabolic

Description:
A triglyceride (TG, triacylglycerol, TAG, or triacylglyceride) is an ester derived from glycerol and three fatty acids. Triglycerides are the main constituents of body fat in humans and other animals, as well as vegetable fat. They are also present in the blood to enable the bidirectional transference of adipose fat and blood glucose from the liver, and are a major component of human skin oils. (Wikipedia) De novo biosynthesis of triglycerides is also known as the phosphatidic acid pathway, and it is mainly associated with the liver and adipose tissue. All membrane-localized enzymes are coloured dark green in the image. First, dihydroxyacetone phosphate (or glycerone phosphate) from glycolysis is used by the cytosolic enzyme glycerol-3-phosphate dehydrogenase [NAD(+)] to synthesize sn-glycerol 3-phosphate. Second, the mitochondrial outer membrane enzyme glycerol-3-phosphate acyltransferase esterifies an acyl-group to the sn-1 position of sn-glycerol 3-phosphate to form 1-acyl-sn-glycerol 3-phosphate (lysophosphatidic acid or LPA). The next three steps are localized to the endoplasmic reticulum membrane. The enzyme 1-acyl-sn-glycerol-3-phosphate acyltransferase converts LPA into phosphatidic acid (1,2-diacyl-sn-glycerol 3-phosphate) by esterifying an acyl-group to the sn-2 position of the glycerol backbone. Next, magnesium-dependent phosphatidate phosphatase catalyzes the conversion of phosphatidic acid into diacylglycerol. Last, the enzyme diacylglycerol O-acyltransferase synthesizes triacylglycerol from diacylglycerol and a fatty acyl-CoA.

Proteins:
Glycerol-3-phosphate acyltransferase 1, mitochondrial (GPAM, Q9HCL2); Glycerol-3-phosphate dehydrogenase [NAD(+)], cytoplasmic (GPD1, P21695); 1-acyl-sn-glycerol-3-phosphate acyltransferase alpha (AGPAT1, Q99943); Diacylglycerol O-acyltransferase 1 (DGAT1, O75907); Phosphatidate phosphatase LPIN1 (LPIN1, Q14693)

Metabolites:
Coenzyme A; DG(i-22:0/i-24:0/0:0); Dihydroxyacetone phosphate; Docosanoyl-CoA; Glycerol 3-phosphate; Hydrogen Ion; Isodocosanoyl-CoA; Isotetracosanoyl-CoA; LPA(i-22:0/0:0); NAD; NADH; PA(i-22:0/i-24:0); Phosphate; TG(i-22:0/i-24:0/22:0); Water

Reactions:
1. NADH + Dihydroxyacetone phosphate + Hydrogen Ion => NAD + Glycerol 3-phosphate; catalysed by Glycerol-3-phosphate dehydrogenase [NAD(+)], cytoplasmic (GPD1)
2. Isodocosanoyl-CoA + Glycerol 3-phosphate => Coenzyme A + LPA(i-22:0/0:0); catalysed by Glycerol-3-phosphate acyltransferase 1, mitochondrial (GPAM)
3. Isotetracosanoyl-CoA + LPA(i-22:0/0:0) => Coenzyme A + PA(i-22:0/i-24:0); catalysed by 1-acyl-sn-glycerol-3-phosphate acyltransferase alpha (AGPAT1)
4. Water + PA(i-22:0/i-24:0) => DG(i-22:0/i-24:0/0:0) + Phosphate; catalysed by Phosphatidate phosphatase LPIN1 (LPIN1)
5. DG(i-22:0/i-24:0/0:0) + Docosanoyl-CoA => TG(i-22:0/i-24:0/22:0) + Coenzyme A; catalysed by Diacylglycerol O-acyltransferase 1 (DGAT1)

Linked pathways:
Glycolysis via Dihydroxyacetone phosphate

References:
PMID 18238778, PMID 21873652, PMID 16214399, PMID 8944226, PMID 24549054, PMID 7772607, PMID 14702039, PMID 17974005